Pathway: Lysine biosynthesis - Corynebacterium ulcerans 05146
KEGG pathway cuz00300
Organism: Corynebacterium ulcerans 05146 (Prokaryotes > Bacteria > Actinomycetota > Corynebacterium)
Projected from a reference pathway through KEGG orthologs, so not all of it need apply to this organism.
Only part of this genome's gene assignments is listed here.
Class: Metabolism > Amino acid metabolism

[Lysine biosynthesis, succinyl-DAP pathway, aspartate => lysine (module M00016, complete in this genome)]
Step 1: L-Aspartate => 4-Phospho-L-aspartate. ATP + L-Aspartate <=> ADP + 4-Phospho-L-aspartate (R00480, EC 2.7.2.4). Catalysed by aspartate kinase: lysC (Cul05146_0243).
Step 2: 4-Phospho-L-aspartate => L-Aspartate 4-semialdehyde. L-Aspartate 4-semialdehyde + Orthophosphate + NADP+ <=> 4-Phospho-L-aspartate + NADPH + H+ (R02291, EC 1.2.1.11). Catalysed by aspartate-semialdehyde dehydrogenase: asd (Cul05146_0245).
Step 3: L-Aspartate 4-semialdehyde => (2S,4S)-4-Hydroxy-2,3,4,5-tetrahydrodipicolinate. L-Aspartate 4-semialdehyde + Pyruvate <=> (2S,4S)-4-Hydroxy-2,3,4,5-tetrahydrodipicolinate + H2O (R10147, EC 4.3.3.7). Catalysed by 4-hydroxy-tetrahydrodipicolinate synthase: dapA (Cul05146_1408), dapA1 (Cul05146_1802), nanL (Cul05146_2285).
Step 4: (2S,4S)-4-Hydroxy-2,3,4,5-tetrahydrodipicolinate => 2,3,4,5-Tetrahydrodipicolinate. 2,3,4,5-Tetrahydrodipicolinate + NAD+ + H2O <=> (2S,4S)-4-Hydroxy-2,3,4,5-tetrahydrodipicolinate + NADH + H+ (R04198, EC 1.17.1.8). Catalysed by 4-hydroxy-tetrahydrodipicolinate reductase: dapB (Cul05146_1410). Alternatively: 2,3,4,5-Tetrahydrodipicolinate + NADP+ + H2O <=> (2S,4S)-4-Hydroxy-2,3,4,5-tetrahydrodipicolinate + NADPH + H+ (R04199, EC 1.17.1.8). Catalysed by 4-hydroxy-tetrahydrodipicolinate reductase: dapB.
Step 5: 2,3,4,5-Tetrahydrodipicolinate => N-Succinyl-2-L-amino-6-oxoheptanedioate. Succinyl-CoA + 2,3,4,5-Tetrahydrodipicolinate + H2O <=> CoA + N-Succinyl-2-L-amino-6-oxoheptanedioate (R04365, EC 2.3.1.117). Catalysed by 2,3,4,5-tetrahydropyridine-2,6-dicarboxylate N-succinyltransferase: dapD (Cul05146_0885), dapD1 (Cul05146_0887).
Step 6: N-Succinyl-2-L-amino-6-oxoheptanedioate <=> N-Succinyl-LL-2,6-diaminoheptanedioate. N-Succinyl-LL-2,6-diaminoheptanedioate + 2-Oxoglutarate <=> N-Succinyl-2-L-amino-6-oxoheptanedioate + L-Glutamate (R04475, EC 2.6.1.17). Catalysed by acetylornithine/N-succinyldiaminopimelate aminotransferase: argD (Cul05146_1081); N-succinyldiaminopimelate aminotransferase: Cul05146_0682.
Step 7: N-Succinyl-LL-2,6-diaminoheptanedioate => LL-2,6-Diaminoheptanedioate. N-Succinyl-LL-2,6-diaminoheptanedioate + H2O <=> Succinate + LL-2,6-Diaminoheptanedioate (R02734, EC 3.5.1.18). Catalysed by succinyl-diaminopimelate desuccinylase: dapE (Cul05146_0888).
Step 8: LL-2,6-Diaminoheptanedioate <=> meso-2,6-Diaminoheptanedioate (R02735, EC 5.1.1.7). Catalysed by diaminopimelate epimerase: dapF (Cul05146_1386).
Step 9: meso-2,6-Diaminoheptanedioate => L-Lysine. meso-2,6-Diaminoheptanedioate <=> L-Lysine + CO2 (R00451, EC 4.1.1.20). Catalysed by diaminopimelate decarboxylase: lysA1 (Cul05146_0716), lysA2 (Cul05146_0945).

[Further reactions]
  meso-2,6-Diaminoheptanedioate => UDP-N-acetylmuramoyl-L-alanyl-gamma-D-glutamyl-meso-2,6-diaminopimelate. ATP + UDP-N-acetylmuramoyl-L-alanyl-D-glutamate + meso-2,6-Diaminoheptanedioate <=> ADP + Orthophosphate + UDP-N-acetylmuramoyl-L-alanyl-gamma-D-glutamyl-meso-2,6-diaminopimelate (R02788, EC 6.3.2.13). Catalysed by UDP-N-acetylmuramoyl-L-alanyl-D-glutamate--2,6-diaminopimelate ligase: murE (Cul05146_1558).
  UDP-N-acetylmuramoyl-L-alanyl-gamma-D-glutamyl-meso-2,6-diaminopimelate => UDP-N-acetylmuramoyl-L-alanyl-D-glutamyl-6-carboxy-L-lysyl-D-alanyl-D-alanine. ATP + UDP-N-acetylmuramoyl-L-alanyl-gamma-D-glutamyl-meso-2,6-diaminopimelate + D-Alanyl-D-alanine <=> ADP + Orthophosphate + UDP-N-acetylmuramoyl-L-alanyl-D-glutamyl-6-carboxy-L-lysyl-D-alanyl-D-alanine (R04617, EC 6.3.2.10). Catalysed by UDP-N-acetylmuramoyl-tripeptide--D-alanyl-D-alanine ligase: murF (Cul05146_1557).
  L-Homoserine <=> L-Aspartate 4-semialdehyde. L-Homoserine + NAD+ <=> L-Aspartate 4-semialdehyde + NADH + H+ (R01773, EC 1.1.1.3). Catalysed by homoserine dehydrogenase: hom (Cul05146_0947).
  L-Homoserine <=> L-Aspartate 4-semialdehyde. L-Homoserine + NADP+ <=> L-Aspartate 4-semialdehyde + NADPH + H+ (R01775, EC 1.1.1.3). Catalysed by homoserine dehydrogenase: hom.

[Modules complete in this genome]
  Lysine biosynthesis, succinyl-DAP pathway, aspartate => lysine (M00016)
